One subsystem of Path2Models BMID000000142474, a genome-scale metabolic model of Helicobacter pylori (strain Sat464): 18 reactions and 14 genes.
The model assigns no subsystems; reactions are grouped by the KEGG pathway of their KEGG reaction, so a group may be only a fragment of its pathway. Arrows are two-way because the pipeline did not curate directions.

1. D-fructose-1,6-bisphosphate D-glyceraldehyde-3-phosphate-lyase (glycerone-phosphate-forming), EC 4.1.2.13
   D-fructofuranose 1,6-bisphosphate(4-) <=> D-glyceraldehyde 3-phosphate + glycerone phosphate  (intracellular)
   Genes: HPSAT_00855
   KEGG R01068, R01070

2. 2-dehydro-3-deoxy-D-gluconate-6-phosphate D-glyceraldehyde-3-phosphate-lyase, EC 4.1.2.-, 4.1.2.14
   pyruvate + D-glyceraldehyde 3-phosphate <=> 2-dehydro-3-deoxy-6-phosphonato-D-gluconate(3-)  (intracellular)
   Genes: HPSAT_05250
   KEGG R05605

3. 6-Phospho-D-gluconate hydro-lyase(2-dehydro-3-deoxy-6-phospho-D-gluconate-forming), EC 4.2.1.12
   H2O + 2-dehydro-3-deoxy-6-phosphonato-D-gluconate(3-) <=> 6-phosphonatooxy-D-gluconate  (intracellular)
   Genes: HPSAT_05255
   KEGG R02036

4. 6-Phospho-D-glucono-1,5-lactone lactonohydrolase, EC 3.1.1.31
   H2O + 6-O-phosphono-D-glucono-1,5-lactone <=> H(+) + 6-phosphonatooxy-D-gluconate  (intracellular)
   Genes: HPSAT_05265
   KEGG R02035

5. Sedoheptulose-7-phosphate:D-glyceraldehyde-3-phosphate glycolaldehyde transferase, EC 2.2.1.1
   sedoheptulose 7-phosphate(2-) + D-glyceraldehyde 3-phosphate <=> D-xylulose 5-phosphate(2-) + D-ribose 5-phosphate  (intracellular)
   Genes: HPSAT_01800
   KEGG R01641

6. ATP:D-ribose-5-phosphate diphosphotransferase, EC 2.7.6.1
   H(+) + AMP + 5-phosphoribosyl diphosphate <=> ATP + D-ribose 5-phosphate  (intracellular)
   Genes: HPSAT_03085
   KEGG R01049

7. D-Ribose 1,5-phosphomutase, EC 5.4.2.2, 5.4.2.7
   alpha-D-ribose 1-phosphate(2-) <=> D-ribose 5-phosphate  (intracellular)
   Genes: HPSAT_05690 or HPSAT_06165
   KEGG R01057

8. D-ribose-5-phosphate aldose-ketose-isomerase, EC 5.3.1.20, 5.3.1.6
   D-ribulose 5-phosphate(2-) <=> D-ribose 5-phosphate  (intracellular)
   Genes: HPSAT_03935
   KEGG R01056

9. D-Ribulose-5-phosphate 3-epimerase, EC 5.1.3.1
   D-xylulose 5-phosphate(2-) <=> D-ribulose 5-phosphate(2-)  (intracellular)
   Genes: HPSAT_07475
   KEGG R01529

10. D-Fructose 6-phosphate:D-glyceraldehyde-3-phosphate glycolaldehyde transferase, EC 2.2.1.1
   D-xylulose 5-phosphate(2-) + D-erythrose 4-phosphate(2-) <=> D-glyceraldehyde 3-phosphate + beta-D-fructofuranose 6-phosphate(2-)  (intracellular)
   Genes: HPSAT_01800
   KEGG R01067, R01830

11. sedoheptulose-7-phosphate:D-glyceraldehyde-3-phosphate glyceronetransferase, EC 2.2.1.2
   D-erythrose 4-phosphate(2-) + beta-D-fructofuranose 6-phosphate(2-) <=> sedoheptulose 7-phosphate(2-) + D-glyceraldehyde 3-phosphate  (intracellular)
   Genes: HPSAT_07200
   KEGG R01827, R08575

12. D-Fructose-1,6-bisphosphate 1-phosphohydrolase, EC 3.1.3.11
   H2O + D-fructofuranose 1,6-bisphosphate(4-) <=> beta-D-fructofuranose 6-phosphate(2-) + phosphate  (intracellular)
   Genes: HPSAT_07480
   KEGG R00762, R04780

13. alpha-D-Glucose 6-phosphate ketol-isomerase, EC 5.3.1.9
   beta-D-fructofuranose 6-phosphate(2-) <=> alpha-D-glucose 6-phosphate(2-)  (intracellular)
   Genes: HPSAT_05620
   KEGG R02740

14. alpha-D-Glucose 6-phosphate ketol-isomerase, EC 5.1.3.15, 5.3.1.9
   alpha-D-glucose 6-phosphate(2-) <=> beta-D-glucose 6-phosphate(2-)  (intracellular)
   Genes: HPSAT_05620
   KEGG R02739

15. D-glucose-6-phosphate:NADP+ 1-oxidoreductase, EC 1.1.1.49
   H(+) + 6-O-phosphono-D-glucono-1,5-lactone + NADPH <=> NADP(+) + beta-D-glucose 6-phosphate(2-)  (intracellular)
   Genes: HPSAT_05260
   KEGG R00835, R02736

16. ATP:D-fructose-6-phosphate 1-phosphotransferase, EC 2.7.1.11
   H(+) + D-fructofuranose 1,6-bisphosphate(4-) + ADP <=> ATP + beta-D-fructofuranose 6-phosphate(2-)  (intracellular)
   Genes: HPSAT_07480
   KEGG R00756, R04779

17. ADP:D-fructose-6-phosphate 1-phosphotransferase, EC 2.7.1.146
   H(+) + AMP + D-fructofuranose 1,6-bisphosphate(4-) <=> ADP + beta-D-fructofuranose 6-phosphate(2-)  (intracellular)
   Genes: HPSAT_07480
   KEGG R05805, R09084

18. 2-deoxy-D-ribose 1-phosphate 1,5-phosphomutase, EC 5.4.2.7
   2-deoxy-alpha-D-ribose 1-phosphate(2-) <=> 2-deoxy-D-ribofuranose 5-phosphate(2-)  (intracellular)
   Genes: HPSAT_05690
   KEGG R02749

Subsystem: Pentose phosphate pathway